Fructose and mannose metabolism - Salmonella enterica subsp. enterica serovar Newport USMARC-S3124.1
KEGG pathway senn00051
Organism: Salmonella enterica subsp. enterica serovar Newport USMARC-S3124.1 (Prokaryotes > Bacteria > Enterobacteria > Salmonella)
Projected from a reference pathway through KEGG orthologs, so not all of it need apply to this organism.
Class: Metabolism > Carbohydrate metabolism

GDP-Man biosynthesis, Fru-6P => GDP-Man (module M01000, complete in this genome)
(1) D-Fructose 6-phosphate <=> D-Mannose 6-phosphate. D-Mannose 6-phosphate <=> D-Fructose 6-phosphate (R00772, EC 5.3.1.8). Catalysed by mannose-6-phosphate isomerase: SN31241_25350.
(2) D-Mannose 6-phosphate <=> D-Mannose 1-phosphate (R01818, EC 5.4.2.8). Catalysed by phosphomannomutase: SN31241_31860, SN31241_32100.
(3) D-Mannose 1-phosphate => GDP-mannose. GTP + D-Mannose 1-phosphate <=> Diphosphate + GDP-mannose (R00885, EC 2.7.7.13). Catalysed by mannose-1-phosphate guanylyltransferase: SN31241_31870, SN31241_32110.

GDP-L-Fuc biosynthesis, GDP-Man => GDP-L-Fuc (module M01016, complete in this genome)
(1) GDP-mannose => GDP-4-dehydro-6-deoxy-D-mannose. GDP-mannose <=> GDP-4-dehydro-6-deoxy-D-mannose + H2O (R00888, EC 4.2.1.47). Catalysed by GDPmannose 4,6-dehydratase: SN31241_32150.
(2) GDP-4-dehydro-6-deoxy-D-mannose => GDP-L-fucose. GDP-L-fucose + NADP+ <=> GDP-4-dehydro-6-deoxy-D-mannose + NADPH + H+ (R05692, EC 1.1.1.271). Catalysed by GDP-L-fucose synthase: SN31241_32140.

Further reactions
- D-Fructose => D-Fructose 6-phosphate. ATP + D-Fructose <=> ADP + D-Fructose 6-phosphate (R00760, EC 2.7.1.4). Catalysed by fructokinase: SN31241_13910.
- D-Fructose 6-phosphate => D-Fructose 1,6-bisphosphate. ATP + D-Fructose 6-phosphate <=> ADP + D-Fructose 1,6-bisphosphate (R00756, EC 2.7.1.11). Catalysed by 6-phosphofructokinase 1: SN31241_46250; 6-phosphofructokinase 2: SN31241_24010.
- D-Fructose 1,6-bisphosphate => D-Fructose 6-phosphate. D-Fructose 1,6-bisphosphate + H2O <=> D-Fructose 6-phosphate + Orthophosphate (R00762, EC 3.1.3.11). Catalysed by fructose-1,6-bisphosphatase II: SN31241_41940, SN31241_46030; fructose-1,6-bisphosphatase I: SN31241_8040.
- D-Fructose 1,6-bisphosphate <=> D-Glyceraldehyde 3-phosphate. D-Fructose 1,6-bisphosphate <=> Glycerone phosphate + D-Glyceraldehyde 3-phosphate (R01068, EC 4.1.2.13). Catalysed by fructose-bisphosphate aldolase, class II: SN31241_41840; fructose-bisphosphate aldolase, class I: SN31241_32520.
- D-Glyceraldehyde 3-phosphate <=> Glycerone phosphate (R01015, EC 5.3.1.1). Catalysed by triosephosphate isomerase (TIM): SN31241_46070.
- D-Fructose 1-phosphate <=> Glycerone phosphate + D-Glyceraldehyde (R02568, EC 4.1.2.13). Catalysed by fructose-bisphosphate aldolase, class II: SN31241_41840; fructose-bisphosphate aldolase, class I: SN31241_32520.
- D-Fructose 1-phosphate => D-Fructose 1,6-bisphosphate. ATP + D-Fructose 1-phosphate <=> ADP + D-Fructose 1,6-bisphosphate (R13203, EC 2.7.1.56). Catalysed by 1-phosphofructokinase: SN31241_33180.
- D-Fructose => D-Fructose 1-phosphate. Protein N(pi)-phospho-L-histidine + D-Fructose <=> Protein histidine + D-Fructose 1-phosphate (R03232, EC 2.7.1.202). Catalysed by fructose PTS system EIIBC or EIIC component: SN31241_190, SN31241_33170.
- D-Mannose => D-Mannose 6-phosphate. Protein N(pi)-phospho-L-histidine + D-Mannose <=> Protein histidine + D-Mannose 6-phosphate (R02630, EC 2.7.1.191). Catalysed by mannose PTS system EIIA component: SN31241_15810; mannose PTS system EIIAB component: SN31241_29150; mannose PTS system EIIC component: SN31241_29160; mannose PTS system EIID component: SN31241_29170.
- 2-(alpha-D-Mannosyl)-3-phosphoglycerate => 2-O-(alpha-D-Mannosyl)-D-glycerate. 2-(alpha-D-Mannosyl)-3-phosphoglycerate + H2O <=> 2-O-(alpha-D-Mannosyl)-D-glycerate + Orthophosphate (R05790, EC 3.1.3.70). Catalysed by mannosyl-3-phosphoglycerate phosphatase: SN31241_30840.
- L-Rhamnose <=> L-Rhamnulose (R02437, EC 5.3.1.14). Catalysed by L-rhamnose isomerase: SN31241_46870.
- L-Rhamnulose => L-Rhamnulose 1-phosphate. ATP + L-Rhamnulose <=> ADP + L-Rhamnulose 1-phosphate (R03014, EC 2.7.1.5). Catalysed by rhamnulokinase: SN31241_46860.
- L-Rhamnulose 1-phosphate => (S)-Lactaldehyde + Glycerone phosphate. L-Rhamnulose 1-phosphate <=> Glycerone phosphate + (S)-Lactaldehyde (R02263, EC 4.1.2.19). Catalysed by rhamnulose-1-phosphate aldolase: SN31241_46880.
- L-Rhamnonate => 2-Dehydro-3-deoxy-L-rhamnonate. L-Rhamnonate <=> 2-Dehydro-3-deoxy-L-rhamnonate + H2O (R03774, EC 4.2.1.90). Catalysed by L-rhamnonate dehydratase: SN31241_33960.
- 2-Dehydro-3-deoxy-L-rhamnonate => (S)-Lactaldehyde. 2-Dehydro-3-deoxy-L-rhamnonate <=> (S)-Lactaldehyde + Pyruvate (R02261, EC 4.1.2.53). Catalysed by 2-dehydro-3-deoxy-L-rhamnonate aldolase: SN31241_33940.
- alpha-D-Glucose <=> D-Fructose (R00878, EC 5.3.1.5). Catalysed by xylose isomerase: SN31241_2220.
- D-Sorbitol => Sorbitol 6-phosphate. Protein N(pi)-phospho-L-histidine + D-Sorbitol <=> Protein histidine + Sorbitol 6-phosphate (R05820, EC 2.7.1.198). Catalysed by glucitol/sorbitol PTS system EIIA component: SN31241_39230; glucitol/sorbitol PTS system EIIB component: SN31241_39220; glucitol/sorbitol PTS system EIIC component: SN31241_39210.
- Sorbitol 6-phosphate <=> Sorbose 1-phosphate. Sorbitol 6-phosphate + NADP+ <=> Sorbose 1-phosphate + NADPH + H+ (R03234, EC 1.1.1.-). Catalysed by L-sorbose 1-phosphate reductase: SN31241_41950.
- Sorbitol 6-phosphate <=> D-Fructose 6-phosphate. Sorbitol 6-phosphate + NAD+ <=> D-Fructose 6-phosphate + NADH + H+ (R07133, EC 1.1.1.140). Catalysed by sorbitol-6-phosphate 2-dehydrogenase: SN31241_39240.
- L-Fucose <=> L-Fuculose (R03163, EC 5.3.1.25, 5.3.1.3). Catalysed by L-fucose/D-arabinose isomerase: SN31241_40880.
- L-Fuculose => L-Fuculose 1-phosphate. ATP + L-Fuculose <=> ADP + L-Fuculose 1-phosphate (R03241, EC 2.7.1.51). Catalysed by L-fuculokinase: SN31241_40890.
- L-Fuculose 1-phosphate => (S)-Lactaldehyde + Glycerone phosphate. L-Fuculose 1-phosphate <=> Glycerone phosphate + (S)-Lactaldehyde (R02262, EC 4.1.2.17). Catalysed by L-fuculose-phosphate aldolase: SN31241_40840.
- alpha-L-Fucopyranose <=> beta-L-Fucopyranose (R10764, EC 5.1.3.29). Catalysed by L-fucose mutarotase: SN31241_40900.
- D-Mannitol 1-phosphate <=> D-Fructose 6-phosphate. D-Mannitol 1-phosphate + NAD+ <=> D-Fructose 6-phosphate + NADH + H+ (R00758, EC 1.1.1.17). Catalysed by mannitol-1-phosphate 5-dehydrogenase: SN31241_1970.
- D-Mannitol 1-phosphate <=> Mannitol. D-Mannitol 1-phosphate + H2O <=> Mannitol + Orthophosphate (R02167, EC 3.1.3.22). Catalysed by mannitol-1-/sugar-/sorbitol-6-phosphatase: SN31241_34390; mannitol-1-/sugar-/sorbitol-6-/2-deoxyglucose-6-phosphatase: SN31241_23970.
- Mannitol => D-Mannitol 1-phosphate. Protein N(pi)-phospho-L-histidine + Mannitol <=> Protein histidine + D-Mannitol 1-phosphate (R02704, EC 2.7.1.197). Catalysed by mannitol PTS system EIIA component: SN31241_41970; mannitol PTS system EIICBA or EIICB component: SN31241_1980, SN31241_41960.

Modules complete in this genome
- GDP-L-Fuc biosynthesis, GDP-Man => GDP-L-Fuc (M01016)
- GDP-Man biosynthesis, Fru-6P => GDP-Man (M01000)
